Glycolysis / Gluconeogenesis in Leptospira interrogans serogroup Icterohaemorrhagiae serovar copenhageni (strain Fiocruz L1-130)
Subsystem of Path2Models BMID000000140361, a genome-scale metabolic model of Leptospira interrogans serogroup Icterohaemorrhagiae serovar copenhageni (strain Fiocruz L1-130). It holds 40 reactions and 52 genes.
The model assigns no subsystems; reactions are grouped by the KEGG pathway of their KEGG reaction, so a group may be only a fragment of its pathway. Arrows are two-way because the pipeline did not curate directions.

1. D-fructose-1,6-bisphosphate D-glyceraldehyde-3-phosphate-lyase (glycerone-phosphate-forming), EC 4.1.2.13
   D-fructofuranose 1,6-bisphosphate(4-) ⇌ D-glyceraldehyde 3-phosphate + glycerone phosphate  (intracellular)
   Genes: LIC_RS11405 [LIC12233] or MetaCyc_GHQI_2226_MONOMER

2. D-glyceraldehyde-3-phosphate:NAD+ oxidoreductase (phosphorylating), EC 1.2.1.12, 1.2.1.13, 1.2.1.59
   H(+) + NADH(2-) + 3-phosphonato-D-glyceroyl phosphate(4-) ⇌ D-glyceraldehyde 3-phosphate + NAD(+) + phosphate  (intracellular)
   Genes: gap [LIC12090] or MetaCyc_GHQI_2082_MONOMER

3. D-glyceraldehyde-3-phosphate aldose-ketose-isomerase, EC 5.3.1.1
   glycerone phosphate ⇌ D-glyceraldehyde 3-phosphate  (intracellular)
   Genes: tpiA [LIC12094] or MetaCyc_GHQI_2086_MONOMER

4. D-glyceraldehyde-3-phosphate:NADP+ oxidoreductase (phosphorylating), EC 1.2.1.13, 1.2.1.59
   H(+) + 3-phosphonato-D-glyceroyl phosphate(4-) + NADPH ⇌ NADP(+) + D-glyceraldehyde 3-phosphate + phosphate  (intracellular)
   Genes: gap [LIC12090] or MetaCyc_GHQI_2082_MONOMER

5. D-glyceraldehyde 3-phosphate:NADP+ oxidoreductase, EC 1.2.1.9
   H2O + NADP(+) + D-glyceraldehyde 3-phosphate ⇌ 2 H(+) + 3-phospho-D-glycerate + NADPH  (intracellular)
   Genes: MetaCyc_GHQI_2082_MONOMER

6. 2-Phospho-D-glycerate 2,3-phosphomutase, EC 5.4.2.1, 5.4.2.4
   3-phospho-D-glycerate ⇌ 2-phospho-D-glycerate  (intracellular)
   Genes: gpmI [LIC10383] or LIC_RS18595 [LIC20119] or MetaCyc_GHQI_3603_MONOMER or MetaCyc_GHQI_322_MONOMER or MetaCyc_GHQI_3349_MONOMER or MetaCyc_GHQI_381_MONOMER

7. 2-phospho-D-glycerate hydro-lyase (phosphoenolpyruvate-forming), EC 4.2.1.11
   H2O + phosphoenolpyruvate ⇌ 2-phospho-D-glycerate  (intracellular)
   Genes: eno [LIC11954] or MetaCyc_GHQI_1950_MONOMER

8. ATP:3-phospho-D-glycerate 1-phosphotransferase, EC 2.7.2.3
   3-phosphonato-D-glyceroyl phosphate(4-) + ADP ⇌ 3-phospho-D-glycerate + ATP  (intracellular)
   Genes: LIC_RS10675 [LIC12091] or MetaCyc_GHQI_2083_MONOMER

9. Ethanol:NADP+ oxidoreductase, EC 1.1.1.1, 1.1.1.184, 1.1.1.191, 1.1.1.2, 1.1.1.21, 1.1.1.215, 1.1.1.263, 1.1.1.265, 1.1.1.283, 1.1.1.71, 1.1.1.72, 1.1.1.79, 1.1.1.91
   H(+) + NADPH + acetaldehyde ⇌ ethanol + NADP(+)  (intracellular)
   Genes: LIC_RS04905 [LIC10949] or LIC_RS01450 [LIC10282] or LIC_RS04180 [LIC10809] or LIC_RS06965 [LIC11357] or LIC_RS23135 [LIC11586] or LIC_RS11060 [LIC12166]

10. ethanol:NAD+ oxidoreductase, EC 1.1.1.1, 1.1.1.6, 1.1.1.71, 1.1.1.78
   H(+) + NADH(2-) + acetaldehyde ⇌ ethanol + NAD(+)  (intracellular)
   Genes: LIC_RS01450 [LIC10282] or LIC_RS04180 [LIC10809] or LIC_RS06965 [LIC11357] or LIC_RS23135 [LIC11586] or LIC_RS11060 [LIC12166] or LIC_RS04905 [LIC10949] or MetaCyc_GHQI_809_MONOMER

11. ethanol:cytochrome c oxidoreductase, EC 1.1.2.8
   2 H(+) + 2 ferrocytochrome c + acetaldehyde ⇌ 2 ferricytochrome c + ethanol  (intracellular)
   Genes: LIC_RS01450 [LIC10282] or LIC_RS04180 [LIC10809] or LIC_RS04905 [LIC10949] or LIC_RS06965 [LIC11357] or LIC_RS23135 [LIC11586] or LIC_RS11060 [LIC12166]

12. ethanol:cytochrome c oxidoreductase, EC 1.1.2.7
   2 H(+) + 2 a reduced cytochrome cL + acetaldehyde ⇌ ethanol + 2 Cytochrome cL  (intracellular)
   Genes: LIC_RS01450 [LIC10282] or LIC_RS04180 [LIC10809] or LIC_RS04905 [LIC10949] or LIC_RS06965 [LIC11357] or LIC_RS23135 [LIC11586] or LIC_RS11060 [LIC12166]

13. Acetaldehyde:NAD+ oxidoreductase, EC 1.17.1.4, 1.2.1.18, 1.2.1.19, 1.2.1.21, 1.2.1.22, 1.2.1.24, 1.2.1.28, 1.2.1.3, 1.2.1.31, 1.2.1.32, 1.2.1.36, 1.2.1.39, 1.2.1.41, 1.2.1.46, 1.2.1.47, 1.2.1.48, 1.2.1.5, 1.2.1.69, 1.2.1.8, 1.5.1.12
   H2O + acetaldehyde + NAD(+) ⇌ 2 H(+) + NADH(2-) + acetate  (intracellular)
   Genes: LIC_RS14170 [LIC12761] or MetaCyc_GHQI_2753_MONOMER

14. Acetate:CoA ligase (AMP-forming), EC 6.2.1.1
   diphosphate(3-) + AMP + acetyl-CoA(4-) ⇌ CoA + acetate + ATP  (intracellular)
   Genes: acs [LIC13404] or MetaCyc_GHQI_3395_MONOMER or MetaCyc_GHQI_2509_MONOMER

15. Acetaldehyde:NADP+ oxidoreductase, EC 1.2.1.3, 1.2.1.4, 1.2.1.5
   H2O + NADP(+) + acetaldehyde ⇌ 2 H(+) + acetate + NADPH  (intracellular)
   Genes: LIC_RS14170 [LIC12761]

16. Acetate:CoA ligase (ADP-forming), EC 6.2.1.13
   CoA + acetate + ATP ⇌ acetyl-CoA(4-) + ADP + phosphate  (intracellular)
   Genes: acs [LIC13404] or MetaCyc_GHQI_3395_MONOMER

17. pyruvate:ferredoxin 2-oxidoreductase (CoA-acetylating), EC 1.2.7.-, 1.2.7.1
   H(+) + CO(2) + reduced ferredoxin + acetyl-CoA(4-) ⇌ CoA + oxidized ferredoxin + pyruvate  (intracellular)
   Genes: lpdA [LIC11159] or LIC_RS09195 [LIC11803] or pdhA [LIC11897] or LIC_RS09675 [LIC11898] or lpdA [LIC12475]

18. pyruvate:thiamin diphosphate acetaldehydetransferase (decarboxylating), EC 1.2.4.1, 2.2.1.6, 4.1.1.1
   H(+) + H(+) + pyruvate + Thiamine diphosphate ⇌ CO(2) + 2-Hydroxyethyl-ThPP  (intracellular)
   Genes: pdhA [LIC11897] or LIC_RS09675 [LIC11898] or ilvB [LIC11409] or ilvN [LIC11410] or ilvB [LIC12764] or lpdA [LIC11159] or LIC_RS09195 [LIC11803] or lpdA [LIC12475] or MetaCyc_GHQI_1894_MONOMER

19. R03270, EC 1.2.4.1
   H(+) + [Dihydrolipoyllysine-residue acetyltransferase] S-acetyldihydrolipoyllysine + Thiamine diphosphate ⇌ 2-Hydroxyethyl-ThPP + Enzyme N6-(lipoyl)lysine  (intracellular)
   Genes: pdhA [LIC11897] or LIC_RS09675 [LIC11898] or lpdA [LIC11159] or LIC_RS09195 [LIC11803] or lpdA [LIC12475]

20. enzyme N6-(dihydrolipoyl)lysine:NAD+ oxidoreductase, EC 1.8.1.4
   H(+) + NADH(2-) + Enzyme N6-(lipoyl)lysine ⇌ dihydrolipoylprotein + NAD(+)  (intracellular)
   Genes: lpdA [LIC11159] or LIC_RS09195 [LIC11803] or lpdA [LIC12475] or LIC_RS12655 [LIC12474] or odhB [LIC12476] or pdhA [LIC11897] or LIC_RS09675 [LIC11898]

21. acetyl-CoA:enzyme N6-(dihydrolipoyl)lysine S-acetyltransferase, EC 2.3.1.12
   dihydrolipoylprotein + acetyl-CoA(4-) ⇌ CoA + [Dihydrolipoyllysine-residue acetyltransferase] S-acetyldihydrolipoyllysine  (intracellular)
   Genes: lpdA [LIC11159] or LIC_RS09195 [LIC11803] or pdhA [LIC11897] or LIC_RS09675 [LIC11898] or lpdA [LIC12475]

22. ATP:oxaloacetate carboxy-lyase (transphosphorylating;phosphoenolpyruvate-forming), EC 4.1.1.49
   CO(2) + ADP + phosphoenolpyruvate ⇌ ATP + oxaloacetate  (intracellular)
   Genes: pckA [LIC10216] or MetaCyc_GHQI_216_MONOMER

23. GTP:oxaloacetate carboxy-lyase (adding GTP;phosphoenolpyruvate-forming), EC 4.1.1.32
   H(+) + oxaloacetate + GTP ⇌ CO(2) + GDP(2-) + phosphoenolpyruvate  (intracellular)
   Genes: pckA [LIC10216]

24. ITP:oxaloacetate carboxy-lyase (adding ITP; phosphoenolpyruvate-forming), EC 4.1.1.32, 4.1.1.49
   H(+) + CO(2) + phosphoenolpyruvate + IDP ⇌ ITP(3-) + oxaloacetate  (intracellular)
   Genes: pckA [LIC10216]

25. ATP:pyruvate 2-O-phosphotransferase, EC 2.7.1.40
   pyruvate + ATP ⇌ H(+) + ADP + phosphoenolpyruvate  (intracellular)
   Genes: pyk [LIC11132] or pyk [LIC20264] or LIC_RS17115 [LIC13326] or MetaCyc_GHQI_3750_MONOMER or MetaCyc_GHQI_1131_MONOMER

26. ATP:D-fructose-6-phosphate 1-phosphotransferase, EC 2.7.1.11
   H(+) + D-fructofuranose 1,6-bisphosphate(4-) + ADP ⇌ ATP + beta-D-fructofuranose 6-phosphate(2-)  (intracellular)
   Genes: LIC_RS18435 [LIC20088] or fbp [LIC11707] or MetaCyc_GHQI_3572_MONOMER

27. D-Fructose-1,6-bisphosphate 1-phosphohydrolase, EC 3.1.3.11
   H2O + D-fructofuranose 1,6-bisphosphate(4-) ⇌ beta-D-fructofuranose 6-phosphate(2-) + phosphate  (intracellular)
   Genes: fbp [LIC11707] or LIC_RS18435 [LIC20088] or MetaCyc_GHQI_1701_MONOMER

28. alpha-D-Glucose 6-phosphate ketol-isomerase, EC 5.3.1.9
   beta-D-fructofuranose 6-phosphate(2-) ⇌ alpha-D-glucose 6-phosphate(2-)  (intracellular)
   Genes: LIC_RS15980 [LIC13105] or MetaCyc_GHQI_3096_MONOMER

29. alpha-D-Glucose 6-phosphate ketol-isomerase, EC 5.1.3.15, 5.3.1.9
   alpha-D-glucose 6-phosphate(2-) ⇌ beta-D-glucose 6-phosphate(2-)  (intracellular)
   Genes: LIC_RS15980 [LIC13105]

30. D-glucose-6-phosphate aldose-ketose-isomerase, EC 5.3.1.9
   beta-D-fructofuranose 6-phosphate(2-) ⇌ beta-D-glucose 6-phosphate(2-)  (intracellular)
   Genes: LIC_RS15980 [LIC13105] or MetaCyc_GHQI_3096_MONOMER

31. ATP:beta-D-glucose 6-phosphotransferase, EC 2.7.1.1, 2.7.1.2
   H(+) + beta-D-glucose 6-phosphate(2-) + ADP ⇌ beta-D-glucose + ATP  (intracellular)
   Genes: LIC_RS11820 [LIC12312] or MetaCyc_GHQI_2306_MONOMER

32. Polyphosphate:D-glucose 6-phosphotransferase, EC 2.7.1.63
   beta-D-glucose + an oligophosphate ⇌ an oligophosphate + beta-D-glucose 6-phosphate(2-)  (intracellular)
   Genes: LIC_RS11820 [LIC12312]

33. Polyphosphate:D-glucose 6-phosphotransferase, EC 2.7.1.63
   an oligophosphate + alpha-D-glucose ⇌ an oligophosphate + alpha-D-glucose 6-phosphate(2-)  (intracellular)
   Genes: LIC_RS11820 [LIC12312]

34. ATP:alpha-D-glucose 6-phosphotransferase, EC 2.7.1.1, 2.7.1.2
   H(+) + alpha-D-glucose 6-phosphate(2-) + ADP ⇌ ATP + alpha-D-glucose  (intracellular)
   Genes: LIC_RS11820 [LIC12312]

35. alpha-D-Glucose 6-phosphate phosphohydrolase, EC 3.1.3.9
   H2O + alpha-D-glucose 6-phosphate(2-) ⇌ phosphate + alpha-D-glucose  (intracellular)
   Genes: LIC_RS11820 [LIC12312]

36. ADP:D-glucose 6-phosphotransferase, EC 2.7.1.147
   H(+) + AMP + alpha-D-glucose 6-phosphate(2-) ⇌ ADP + alpha-D-glucose  (intracellular)
   Genes: LIC_RS11820 [LIC12312]

37. D-glucose 1-epimerase, EC 5.1.3.3
   beta-D-glucose ⇌ alpha-D-glucose  (intracellular)

38. alpha-D-Glucose 1-phosphate 1,6-phosphomutase, EC 5.4.2.10, 5.4.2.2, 5.4.2.5, 5.4.2.6, 5.4.2.8
   alpha-D-glucose 6-phosphate(2-) ⇌ alpha-D-glucose 1-phosphate(2-)  (intracellular)
   Genes: MetaCyc_GHQI_1761_MONOMER

39. ADP:D-glucose 6-phosphotransferase, EC 2.7.1.147
   H(+) + AMP + beta-D-glucose 6-phosphate(2-) ⇌ beta-D-glucose + ADP  (intracellular)
   Genes: LIC_RS11820 [LIC12312]

40. ADP:D-fructose-6-phosphate 1-phosphotransferase, EC 2.7.1.146
   H(+) + AMP + D-fructofuranose 1,6-bisphosphate(4-) ⇌ ADP + beta-D-fructofuranose 6-phosphate(2-)  (intracellular)
   Genes: fbp [LIC11707] or LIC_RS18435 [LIC20088]

Genes: LIC_RS11405, MetaCyc_GHQI_2226_MONOMER, LIC_RS14170, MetaCyc_GHQI_2753_MONOMER, LIC_RS04905, LIC_RS01450, LIC_RS04180, LIC_RS06965, LIC_RS23135, LIC_RS11060, MetaCyc_GHQI_809_MONOMER, pdhA, LIC_RS09675, ilvB, ilvN, lpdA, LIC_RS09195, MetaCyc_GHQI_1894_MONOMER, pyk, LIC_RS17115, MetaCyc_GHQI_3750_MONOMER, MetaCyc_GHQI_1131_MONOMER, eno, MetaCyc_GHQI_1950_MONOMER, gpmI, LIC_RS18595, MetaCyc_GHQI_3603_MONOMER, MetaCyc_GHQI_322_MONOMER, MetaCyc_GHQI_3349_MONOMER, MetaCyc_GHQI_381_MONOMER, gap, MetaCyc_GHQI_2082_MONOMER, tpiA, MetaCyc_GHQI_2086_MONOMER, LIC_RS18435, fbp, MetaCyc_GHQI_3572_MONOMER, MetaCyc_GHQI_1701_MONOMER, LIC_RS15980, MetaCyc_GHQI_3096_MONOMER, LIC_RS11820, MetaCyc_GHQI_2306_MONOMER, LIC_RS12655, odhB, LIC_RS10675, MetaCyc_GHQI_2083_MONOMER, pckA, MetaCyc_GHQI_216_MONOMER, acs, MetaCyc_GHQI_3395_MONOMER, MetaCyc_GHQI_2509_MONOMER, MetaCyc_GHQI_1761_MONOMER